One subsystem of bin1_SPAdes_re-assembly_contigs.fa_assembly.RAST.mdl (vicru93/Community-scale-metabolic-modelling-in-AD), a genome-scale metabolic model of an organism or community that the file does not name: 3 reactions and 4 genes.
The model file names no subsystems; reactions are grouped by the subsystem or pathway that their identifiers have in BiGG, VMH, KEGG or MetaCyc, so a group may be only a fragment of its pathway.

- dTDPglucose => H2O + dTDP-4-oxo-6-deoxy-D-glucose in the cytosol. dTDPglucose 4,6-hydro-lyase (EC 4.2.1.46), encoded by bin1_SPAdes_re-assembly_contigs.fa_assembly.RAST.CDS.1569 and bin1_SPAdes_re-assembly_contigs.fa_assembly.RAST.CDS.1569_mRNA.
- dTDP-4-oxo-6-deoxy-D-glucose <=> dTDP-4-oxo-L-rhamnose in the cytosol. dTDP-4-dehydro-6-deoxy-D-glucose 3,5-epimerase (EC 5.1.3.13), encoded by bin1_SPAdes_re-assembly_contigs.fa_assembly.RAST.CDS.1568_mRNA and bin1_SPAdes_re-assembly_contigs.fa_assembly.RAST.CDS.1568.
- D-glucose-6-phosphate => Inositol 3-phosphate in the cytosol. 1D-myo-inositol-3-phosphate lyase (isomerizing) (EC 5.5.1.4), no gene assigned.

Genes: bin1_SPAdes_re-assembly_contigs.fa_assembly.RAST.CDS.1568_mRNA, bin1_SPAdes_re-assembly_contigs.fa_assembly.RAST.CDS.1568, bin1_SPAdes_re-assembly_contigs.fa_assembly.RAST.CDS.1569, bin1_SPAdes_re-assembly_contigs.fa_assembly.RAST.CDS.1569_mRNA

Subsystem: Streptomycin biosynthesis